1262992.0 (lanl/friendlyNets): Glycine, serine and threonine metabolism
Organism: Firmicutes bacterium CAG:83
15 reactions and 15 genes.
The model file names no subsystems; reactions are grouped by the subsystem or pathway that their identifiers have in BiGG, VMH, KEGG or MetaCyc, so a group may be only a fragment of its pathway.

1. ATP:L-aspartate 4-phosphotransferase (rxn00337_c0), EC 2.7.2.4
   ATP + L-Aspartate <=> 4-Phospho-L-aspartate + ADP  (cytosol)
   Genes: CCX74017.1

2. L-Aspartate-4-semialdehyde:NADP+ oxidoreductase (phosphorylating) (rxn01643_c0), EC 1.2.1.11
   NADPH + H+ + 4-Phospho-L-aspartate => NADP + Phosphate + L-Aspartate4-semialdehyde  (cytosol)
   Genes: CCX72514.1

3. ATP:L-homoserine O-phosphotransferase (rxn01300_c0), EC 2.7.1.39
   L-Homoserine + ATP => O-Phospho-L-homoserine + ADP + H+  (cytosol)
   Genes: CCX74021.1

4. O-phospho-L-homoserine phosphate-lyase (adding water;L-threonine-forming) (rxn01069_c0), EC 4.2.3.1, 4.2.99.2
   H2O + O-Phospho-L-homoserine => Phosphate + L-Threonine  (cytosol)
   Genes: CCX74019.1

5. L-threonine acetaldehyde-lyase (glycine-forming) (rxn00541_c0), EC 4.1.2.5
   L-Threonine <=> Glycine + Acetaldehyde  (cytosol)
   Genes: CCX72731.1

6. glycine:lipoylprotein oxidoreductase (decarboxylating and acceptor-aminomethylating) (rxn06377_c0), EC 1.4.4.2
   Glycine + H+ + Lipoylprotein => S-Aminomethyldihydrolipoylprotein + CO2  (cytosol)
   Genes: CCX73622.1 or CCX73619.1

7. S-aminomethyldihydrolipoylprotein:(6S)-tetrahydrofolate aminomethyltransferase (ammonia-forming) (rxn06600_c0), EC 2.1.2.10
   Tetrahydrofolate + S-Aminomethyldihydrolipoylprotein => NH3 + 5-10-Methylenetetrahydrofolate + Dihydrolipolprotein  (cytosol)
   Genes: CCX73624.1 and CCX73626.1

8. dihydrolipoylprotein:NAD+ oxidoreductase (rxn06493_c0), EC 1.8.1.4
   Dihydrolipolprotein + NAD <=> Lipoylprotein + NADH + H+  (cytosol)
   Genes: CCX73615.1

9. L-Allothreonine acetaldehyde-lyase (rxn04142_c0), EC 4.1.2.48, 4.1.2.49, 4.1.2.5
   L-Allothreonine <=> Glycine + Acetaldehyde  (cytosol)
   Genes: CCX72731.1

10. Succinyl-CoA:glycine C-succinyl-transferase(decarboxylating) (rxn00599_c0), EC 2.3.1.37
   Glycine + H+ + Succinyl-CoA => CoA + CO2 + 5-Aminolevulinate  (cytosol)

11. O-phospho-L-serine phosphohydrolase (rxn00420_c0), EC 3.1.3.3
   phosphoserine + H2O => Phosphate + L-Serine  (cytosol)
   Genes: CCX74021.1

12. L-serine ammonia-lyase (rxn00165_c0), EC 4.2.1.13, 4.3.1.17, 4.3.1.19
   L-Serine => NH3 + Pyruvate  (cytosol)
   Genes: (CCX75077.1 or CCX72682.1) and (CCX72682.1 or CCX73259.1)

13. L-serine hydro-lyase (adding homocysteine; L-cystathionine-forming) (rxn15167_c0), EC 4.2.1.22
   L-Serine + Homocysteine => (2R)-2-azaniumyl-4-{[(2R)-2-azaniumyl-2-carboxylatoethyl]sulfanyl}butanoate + H2O  (cytosol)

14. 3-Phospho-D-glycerate:NAD+ 2-oxidoreductase (rxn01101_c0), EC 1.1.1.95
   NAD + 3-Phosphoglycerate <=> 3-Phosphonooxypyruvate + NADH + H+  (cytosol)
   Genes: CCX75045.1

15. 3-Phosphoserine:2-oxoglutarate aminotransferase (rxn02914_c0), EC 2.6.1.52
   2-Oxoglutarate + phosphoserine <=> L-Glutamate + 3-Phosphonooxypyruvate  (cytosol)
   Genes: CCX75046.1